One subsystem of 1359159.3 (emmamglass/Bacterial_Pathogens_GENRE_Database), a genome-scale metabolic model of Anaplasma phagocytophilum str. HGE2: 6 reactions and 8 genes.
The model file names no subsystems; reactions are grouped by the subsystem or pathway that their identifiers have in BiGG, VMH, KEGG or MetaCyc, so a group may be only a fragment of its pathway.
Identifiers like aph:APH_0965 are KEGG genes, often of other species, which seem to stand in for this genome's matching genes.

1. 10-Formyltetrahydrofolate:L-methionyl-tRNA N-formyltransferase, EC 2.1.2.9
   10-Formyltetrahydrofolate + L-Methionyl-tRNA <=> N-Formylmethionyl-tRNA + H+ + Tetrahydrofolate  (cytosol)
   Genes: aph:APH_0965 or bbgw:UT28_C0001G0808 or tmr:Tmar_0918

2. N2-Formyl-N1-(5-phospho-D-ribosyl)glycinamide formyltransferase, EC 2.1.2.2
   2 H+ + Tetrahydrofolate + N-Formyl-GAR <=> 5-10-Methenyltetrahydrofolate + H2O + GAR  (cytosol)
   Genes: aph:APH_0230 or apd:YYY_00430

3. Methenyltetrahydrofolate Cyclohydrolase, EC 3.5.4.9
   H+ + 10-Formyltetrahydrofolate <=> H2O + 5-10-Methenyltetrahydrofolate  (cytosol)
   Genes: aph:APH_0175

4. Methylenetetrahydrofolate Dehydrogenase (Nadp+), EC 1.5.1.5
   NADPH + 5-10-Methenyltetrahydrofolate <=> NADP + 5-10-Methylenetetrahydrofolate  (cytosol)
   Genes: aph:APH_0175

5. RXN-6321, EC 2.1.2.10
   H+ + 5-Formyltetrahydrofolate => H2O + 5-10-Methenyltetrahydrofolate  (cytosol)
   Genes: mym:A176_000558

6. 5-Formyltetrahydrofolate Cyclo-Ligase, EC 6.3.3.2
   ATP + 5-Formyltetrahydrofolate => ADP + Phosphate + 5-10-Methenyltetrahydrofolate  (cytosol)
   Genes: aph:APH_0693

Subsystem: One carbon pool by folate